m9-EX_glyc_e5.0Context_Model (extrevaro/e-merlin): Citric Acid Cycle
Organism: Escherichia coli str. K-12 substr. MG1655
11 reactions and 17 genes.
The model file names no subsystems; reactions are grouped by the subsystem or pathway that their identifiers have in BiGG, VMH, KEGG or MetaCyc, so a group may be only a fragment of its pathway.

reaction | equation | compartment | EC | gene rule | PMID
FRD2: Fumarate reductase | Fumarate + Menaquinol 8 → Menaquinone 8 + Succinate | cytosol | - | frdD [b4151] and frdC [b4152] and frdB [b4153] and frdA [b4154] | -
SUCOAS: Succinyl-CoA synthetase (ADP-forming) | ATP C10H12N5O13P3 + CoA + Succinate ⇌ ADP C10H12N5O10P2 + Phosphate + Succinyl-CoA | cytosol | 6.2.1.5 | sucC [b0728] and sucD [b0729] | -
FRD3: Fumarate reductase | 2-Demethylmenaquinol 8 + Fumarate → 2-Demethylmenaquinone 8 + Succinate | cytosol | 1.3.99.1 | frdD [b4151] and frdC [b4152] and frdB [b4153] and frdA [b4154] | -
FUM: Fumarase | Fumarate + H2O ⇌ L-Malate | cytosol | 4.2.1.2 | fumC [b1611] or fumA [b1612] or fumB [b4122] | -
MDH: Malate dehydrogenase | L-Malate + NAD+ ⇌ H+ + NADH + Oxaloacetate | cytosol | 1.1.1.299, 1.1.1.37 | mdh [b3236] | -
CS: Citrate synthase | Acetyl-CoA + H2O + Oxaloacetate → Citrate + CoA + H+ | cytosol | 2.3.3.1, 2.3.3.16, 2.3.3.3 | gltA [b0720] | -
ACONTa: Aconitase (half-reaction A, Citrate hydro-lyase) | Citrate ⇌ Cis-Aconitate + H2O | cytosol | 4.2.1.3 | acnB [b0118] or acnA [b1276] | -
ACONTb: Aconitase (half-reaction B, Isocitrate hydro-lyase) | Cis-Aconitate + H2O ⇌ Isocitrate | cytosol | 4.2.1.3 | acnB [b0118] or acnA [b1276] | -
ICDHyr: Isocitrate dehydrogenase (NADP) | Isocitrate + NADP+ ⇌ 2-Oxoglutarate + CO2 + NADPH | cytosol | 1.1.1.42 | icd [b1136] | -
AKGDH: 2-Oxogluterate dehydrogenase | 2-Oxoglutarate + CoA + NAD+ → CO2 + NADH + Succinyl-CoA | cytosol | 1.2.1.52, 1.2.4.2, 1.8.1.4 | lpd [b0116] and sucA [b0726] and sucB [b0727] | -
MOX: Malate oxidase | L-Malate + O2 ⇌ Hydrogen peroxide + Oxaloacetate | cytosol | 1.1.5.4 | - | -

Genes: acnB, acnA, lpd, sucA, sucB, gltA, frdD, frdC, frdB, frdA, fumC, fumA, fumB, icd, mdh, sucC, sucD